Transport in an organism or community that the file does not name
Subsystem of E. coli iJR904 (bioasp/meneco-pp), a genome-scale metabolic model of an organism or community that the file does not name. It holds 49 reactions.
The model file names no subsystems; reactions are grouped by the subsystem or pathway that their identifiers have in BiGG, VMH, KEGG or MetaCyc, so a group may be only a fragment of its pathway.

- N-Acetyl-D-glucosamine [extraorganism] + Phosphoenolpyruvate [cytosol] => Pyruvate [cytosol] + N-Acetyl-D-glucosamine 6-phosphate [cytosol]. N-Acetyl-D-glucosamine transport via PEP:Pyr PTS, no gene assigned.
- Adenosine [extraorganism] + H+ [extraorganism] => H+ [cytosol] + Adenosine [cytosol]. Adenosine transport in via proton symport, no gene assigned.
- Adenosine [extraorganism] + H+ [extraorganism] <=> H+ [cytosol] + Adenosine [cytosol]. ADNt2r, no gene assigned.
- arab-L [extraorganism] + ATP C10H12N5O13P3 [cytosol] + H2O [cytosol] => ADP C10H12N5O10P2 [cytosol] + H+ [cytosol] + Phosphate [cytosol] + arab-L [cytosol]. L-arabinose transport via ABC system (EC 3.6.3.17), no gene assigned.
- asn-L [extraorganism] + H+ [extraorganism] <=> H+ [cytosol] + asn-L [cytosol]. L asparagine reversible transport via proton symport, no gene assigned.
- ATP C10H12N5O13P3 [cytosol] + Choline C5H14NO [extraorganism] + H2O [cytosol] => Choline C5H14NO [cytosol] + ADP C10H12N5O10P2 [cytosol] + H+ [cytosol] + Phosphate [cytosol]. Choline transport via ABC system, no gene assigned.
- Cytosine [extraorganism] + H+ [extraorganism] => H+ [cytosol] + Cytosine [cytosol]. Cytosine transport in via proton symport, no gene assigned.
- ala-D [extraorganism] + H+ [extraorganism] <=> H+ [cytosol] + ala-D [cytosol]. D-alanine transport via proton symport, no gene assigned.
- Dihydroxyacetone [extraorganism] <=> Dihydroxyacetone [cytosol]. Dihydroxyacetone transport via facilitated diffusion, no gene assigned.
- ATP C10H12N5O13P3 [cytosol] + Fe2+ [extraorganism] + H2O [cytosol] => ADP C10H12N5O10P2 [cytosol] + H+ [cytosol] + Phosphate [cytosol] + Fe2+ [cytosol]. Iron (II) transport via ABC system, no gene assigned.
- D-Fructose [extraorganism] + Phosphoenolpyruvate [cytosol] => Pyruvate [cytosol] + D-Fructose 1-phosphate [cytosol]. D-fructose transport via PEP:Pyr PTS, no gene assigned.
- Galactitol [extraorganism] + Phosphoenolpyruvate [cytosol] => Pyruvate [cytosol] + Galactitol 1-phosphate [cytosol]. Galactitol transport via PEP:Pyr PTS, no gene assigned.
- D-Galacturonate [extraorganism] + H+ [extraorganism] <=> D-Galacturonate [cytosol] + H+ [cytosol]. D-galacturonate transport via proton symport, reversible, no gene assigned.
- ATP C10H12N5O13P3 [cytosol] + D-Galactose [extraorganism] + H2O [cytosol] => ADP C10H12N5O10P2 [cytosol] + H+ [cytosol] + D-Galactose [cytosol] + Phosphate [cytosol]. D-galactose transport via ABC system (EC 3.6.3.17), no gene assigned.
- D-Gluconate [extraorganism] + H+ [extraorganism] <=> H+ [cytosol] + D-Gluconate [cytosol]. D-gluconate transport via proton symport, reversible, no gene assigned.
- glc-D [extraorganism] + Phosphoenolpyruvate [cytosol] => Pyruvate [cytosol] + D-Glucose 6-phosphate [cytosol]. D-glucose transport via PEP:Pyr PTS, no gene assigned.
- glu-L [extraorganism] + Sodium [extraorganism] => glu-L [cytosol] + Sodium [cytosol]. Na+/glutamate symport, no gene assigned.
- ATP C10H12N5O13P3 [cytosol] + Glycine betaine [extraorganism] + H2O [cytosol] => ADP C10H12N5O10P2 [cytosol] + H+ [cytosol] + Glycine betaine [cytosol] + Phosphate [cytosol]. Glycine betaine transport via ABC system, no gene assigned.
- ATP C10H12N5O13P3 [cytosol] + Glycerol 3-phosphate [extraorganism] + H2O [cytosol] => ADP C10H12N5O10P2 [cytosol] + H+ [cytosol] + Phosphate [cytosol] + Glycerol 3-phosphate [cytosol]. Sn-Glycerol 3-phosphate transport via ABC system (EC 3.6.3.20), no gene assigned.
- Glycerol 3-phosphate [extraorganism] + Phosphate [cytosol] => Phosphate [extraorganism] + Glycerol 3-phosphate [cytosol]. Glycerol-3-phosphate : phosphate antiporter, no gene assigned.
- H+ [extraorganism] + Hexadecanoate (n-C16:0) [extraorganism] => H+ [cytosol] + Hexadecanoate (n-C16:0) [cytosol]. Hexadecanoate transport via proton symport, no gene assigned.
- ATP C10H12N5O13P3 [cytosol] + H2O [cytosol] + ile-L [extraorganism] => ADP C10H12N5O10P2 [cytosol] + H+ [cytosol] + Phosphate [cytosol] + ile-L [cytosol]. L-isoleucine transport via ABC system, no gene assigned.
- H+ [extraorganism] + ile-L [extraorganism] <=> H+ [cytosol] + ile-L [cytosol]. L isoleucine reversible transport via proton symport, no gene assigned.
- H+ [extraorganism] + Inosine [extraorganism] => H+ [cytosol] + Inosine [cytosol]. Inosine transport in via proton symport, no gene assigned.
- H+ [extraorganism] + Inosine [extraorganism] <=> H+ [cytosol] + Inosine [cytosol]. INSt2r, no gene assigned.
- ATP C10H12N5O13P3 [cytosol] + H2O [cytosol] + Potassium [extraorganism] => ADP C10H12N5O10P2 [cytosol] + H+ [cytosol] + Phosphate [cytosol] + Potassium [cytosol]. Potassium ABC transporter (EC 3.6.3.10, 3.6.3.12), no gene assigned.
- ATP C10H12N5O13P3 [cytosol] + H2O [cytosol] + leu-L [extraorganism] => leu-L [cytosol] + ADP C10H12N5O10P2 [cytosol] + H+ [cytosol] + Phosphate [cytosol]. L-leucine transport via ABC system, no gene assigned.
- ATP C10H12N5O13P3 [cytosol] + H2O [cytosol] + Maltohexaose [extraorganism] => Maltohexaose [cytosol] + ADP C10H12N5O10P2 [cytosol] + H+ [cytosol] + Phosphate [cytosol]. Maltohexaose transport via ABC system, no gene assigned.
- ATP C10H12N5O13P3 [cytosol] + H2O [cytosol] + Maltotriose C18H32O16 [extraorganism] => ADP C10H12N5O10P2 [cytosol] + Maltotriose C18H32O16 [cytosol] + H+ [cytosol] + Phosphate [cytosol]. Maltotriose transport via ABC system (EC 3.6.3), no gene assigned.
- ATP C10H12N5O13P3 [cytosol] + H2O [cytosol] + Maltose C12H22O11 [extraorganism] => ADP C10H12N5O10P2 [cytosol] + H+ [cytosol] + Phosphate [cytosol] + Maltose C12H22O11 [cytosol]. Maltose transport via ABC system (EC 3.6.3.19), no gene assigned.
- ATP C10H12N5O13P3 [cytosol] + H2O [cytosol] + met-D [extraorganism] => ADP C10H12N5O10P2 [cytosol] + H+ [cytosol] + Phosphate [cytosol] + met-D [cytosol]. D-methionine transport via ABC system, no gene assigned.
- ATP C10H12N5O13P3 [cytosol] + H2O [cytosol] + met-L [extraorganism] => ADP C10H12N5O10P2 [cytosol] + H+ [cytosol] + Phosphate [cytosol] + met-L [cytosol]. L-methionine transport via ABC system, no gene assigned.
- D-Mannitol [extraorganism] + Phosphoenolpyruvate [cytosol] => Pyruvate [cytosol] + D-Mannitol 1-phosphate [cytosol]. Mannitol transport via PEP:Pyr PTS, no gene assigned.
- H+ [extraorganism] + phe-L [extraorganism] <=> H+ [cytosol] + phe-L [cytosol]. L phenylalanine reversible transport via proton symport, no gene assigned.
- ATP C10H12N5O13P3 [cytosol] + H2O [cytosol] + Phosphate [extraorganism] => ADP C10H12N5O10P2 [cytosol] + H+ [cytosol] + 2 Phosphate [cytosol]. Phosphate transport via ABC system (EC 3.6.3.27), no gene assigned.
- ATP C10H12N5O13P3 [cytosol] + H2O [cytosol] + Putrescine [extraorganism] => Putrescine [cytosol] + ADP C10H12N5O10P2 [cytosol] + H+ [cytosol] + Phosphate [cytosol]. Putrescine transport via ABC system (EC 3.6.3.31), no gene assigned.
- H+ [extraorganism] + ser-L [extraorganism] <=> H+ [cytosol] + ser-L [cytosol]. L serine reversible transport via proton symport, no gene assigned.
- H+ [cytosol] + Succinate [cytosol] => H+ [extraorganism] + Succinate [extraorganism]. SUCCt2b, no gene assigned.
- ATP C10H12N5O13P3 [cytosol] + H2O [cytosol] + Sulfate [extraorganism] => ADP C10H12N5O10P2 [cytosol] + H+ [cytosol] + Sulfate [cytosol] + Phosphate [cytosol]. Sulfate transport via ABC system (EC 3.6.3.25), no gene assigned.
- H+ [extraorganism] + Thymidine C10H14N2O5 [extraorganism] => Thymidine C10H14N2O5 [cytosol] + H+ [cytosol]. Thymidine transport in via proton symport, no gene assigned.
- H+ [extraorganism] + trp-L [extraorganism] <=> trp-L [cytosol] + H+ [cytosol]. L tryptophan reversible transport via proton symport, no gene assigned.
- ATP C10H12N5O13P3 [cytosol] + H2O [cytosol] + Thiosulfate [extraorganism] => ADP C10H12N5O10P2 [cytosol] + H+ [cytosol] + Phosphate [cytosol] + Thiosulfate [cytosol]. Thiosulfate transport via ABC system (EC 3.6.3.25), no gene assigned.
- H+ [extraorganism] + Tetradecanoate (n-C14:0) [extraorganism] => H+ [cytosol] + Tetradecanoate (n-C14:0) [cytosol]. Tetradecanoate transport via proton symport, no gene assigned.
- H+ [extraorganism] + tyr-L [extraorganism] <=> tyr-L [cytosol] + H+ [cytosol]. L tyrosine reversible transport via proton symport, no gene assigned.
- H+ [extraorganism] + Uracil [extraorganism] => H+ [cytosol] + Uracil [cytosol]. Uracil transport in via proton symport, no gene assigned.
- ATP C10H12N5O13P3 [cytosol] + H2O [cytosol] + val-L [extraorganism] => ADP C10H12N5O10P2 [cytosol] + H+ [cytosol] + val-L [cytosol] + Phosphate [cytosol]. L-valine transport via ABC system, no gene assigned.
- H+ [extraorganism] + val-L [extraorganism] <=> H+ [cytosol] + val-L [cytosol]. L valine reversible transport via proton symport, no gene assigned.
- H+ [extraorganism] + Nitrite [extraorganism] <=> Nitrite [cytosol] + H+ [cytosol]. Nitrite transport in via proton symport, reversible, no gene assigned.
- Nitrite [cytosol] + Nitrate [extraorganism] => Nitrate [cytosol] + Nitrite [extraorganism]. Nitrate transport in via nitrite antiport, no gene assigned.